Organism: Saccharomyces cerevisiae S288C
Source: YMDB

Reactions of these enzymes among the pathway's metabolites:
1. PA(10:0/10:0) + Hydrogen Ion + Cytidine triphosphate => Pyrophosphate + CDP-DG(10:0/10:0); enzyme: Phosphatidate cytidylyltransferase (CDS1), Phosphatidate cytidylyltransferase, mitochondrial (TAM41)
2. CDP-DG(10:0/10:0) + Glycerol 3-phosphate => PGP(10:0/10:0) + hydron + Cytidine monophosphate; enzyme: CDP-diacylglycerol--glycerol-3-phosphate 3-phosphatidyltransferase (PGS1)
3. PGP(10:0/10:0) + water => phosphate + PG(10:0/10:0); enzyme: Phosphatidylglycerophosphatase GEP4, mitochondrial (GEP4)
4. PG(10:0/10:0) + CDP-DG(24:0/26:1(11Z)) => Cytidine monophosphate + Hydrogen Ion + CL(10:0/10:0/24:0/26:1(11Z)); enzyme: Cardiolipin synthase (CRD1)
5. CL(10:0/10:0/24:0/26:1(11Z)) => 1-MLCL(0:0/10:0/10:0/24:0); enzyme: Cld1p (N1P9W4)
6. 2-MLCL(10:0/10:0/24:0/0:0) => CL(10:0/10:0/24:0/26:1(11Z)); enzyme: Taz1p (N1NWI7)

Proteins:
Probable 1-acyl-sn-glycerol-3-phosphate acyltransferase (SLC1, YDL052C, P33333); Glycerol-3-phosphate O-acyltransferase 1 (GPT1, YBL011W, P32784); Glycerol-3-phosphate O-acyltransferase 2 (GPT2, YKR067W, P36148); Lysophospholipid acyltransferase (ALE1, YOR175C, Q08548); CDP-diacylglycerol--glycerol-3-phosphate 3-phosphatidyltransferase (PGS1, YCL004W, P25578); Phosphatidate cytidylyltransferase (CDS1, YBR029C, P38221); Cardiolipin synthase (CRD1, YDL142C, Q07560); Lipase 5 (TGL5, YOR081C, Q12043); Lipase 4 (TGL4, YKR089C, P36165); Phosphatidylglycerophosphatase GEP4, mitochondrial (GEP4, YHR100C, P38812); Taz1p (N1NWI7); Cld1p (N1P9W4); Mitochondrial distribution and morphology protein 35 (MDM35, YKL053C-A, O60200); Mitochondrial distribution and morphology protein 10 (MDM10, YAL010C, P18409); Maintenance of mitochondrial morphology protein 1 (MMM1, YLL006W, P41800); Mitochondrial distribution and morphology protein 34 (MDM34, YGL219C, P53083); Phosphatidate cytidylyltransferase, mitochondrial (TAM41, YGR046W, P53230); Protein UPS1, mitochondrial (UPS1, YLR193C, Q05776); Lysophosphatidic acid:oleoyl-CoA acyltransferase 1 (LOA1, YPR139C, Q06508); Mitochondrial distribution and morphology protein 12 (MDM12, YOL009C, Q92328)

Metabolites:
Coenzyme A; Glycerol 3-phosphate; Pyrophosphate; LPA(16:0/0:0); Cytidine triphosphate; Palmityl-CoA; Dihydroxyacetone phosphate; Cytidine monophosphate; NADPH; NADP; hexadec-2-enoyl-CoA; palmitoyl-CoA; hydron; water; phosphate; PA(16:0/16:1(9Z)); CL(10:0/10:0/24:0/26:1(11Z)); 1-MLCL(0:0/10:0/10:0/24:0); 2-MLCL(10:0/10:0/24:0/0:0); CDP-DG(10:0/10:0); CDP-DG(24:0/26:1(11Z)); PA(10:0/10:0); Glycerone phosphate; PG(10:0/10:0); PGP(10:0/10:0)

Pathway: Cardiolipin Biosynthesis CL(10:0/10:0/24:0/26:1(11Z)) (PW003709)